Taurine and hypotaurine metabolism in Salmonella typhimurium (strain 4/74)
Subsystem of Path2Models BMID000000141954, a genome-scale metabolic model of Salmonella typhimurium (strain 4/74). It holds 5 reactions and 15 genes.
The model assigns no subsystems; reactions are grouped by the KEGG pathway of their KEGG reaction, so a group may be only a fragment of its pathway. Arrows are two-way because the pipeline did not curate directions.

- H2O + NAD(+) + L-glutamate <-> H(+) + NADH(2-) + NH4(+) + 2-oxoglutarate in the intracellular. L-glutamate:NAD+ oxidoreductase (deaminating) (EC 1.4.1.2, 1.4.1.3, 1.4.1.4), encoded by STM474_1815 or STM474_1303 or STM474_3490 or STM474_3491 or MetaCyc_GH9O_2041_MONOMER. KEGG R00243.
- H2O + L-alanine zwitterion + NAD(+) <-> H(+) + NADH(2-) + NH4(+) + pyruvate in the intracellular. L-Alanine:NAD+ oxidoreductase (deaminating) (EC 1.4.1.1), encoded by STM474_2428. KEGG R00396.
- CoA + acetyl phosphate(2-) <-> acetyl-CoA(4-) + phosphate in the intracellular. acetyl-CoA:phosphate acetyltransferase (EC 2.3.1.8), encoded by STM474_2435 or STM474_2569 or MetaCyc_GH9O_484_MONOMER or MetaCyc_GH9O_634_MONOMER. KEGG R00230.
- taurine + (5-L-Glutamyl)-peptide <-> a peptide + 5-Glutamyl-taurine in the intracellular. (5-L-glutamyl)-peptide:taurine 5-glutamyltransferase (EC 2.3.2.2), encoded by STM474_3718. KEGG R01687.
- acetyl phosphate(2-) + ADP <-> acetate + ATP in the intracellular. ATP:acetate phosphotransferase (EC 2.7.2.1, 2.7.2.15), encoded by STM474_2142 or STM474_2434 or MetaCyc_GH9O_635_MONOMER or MetaCyc_GH9O_4035_MONOMER. KEGG R00315.

Genes: STM474_1815, STM474_1303, STM474_3490, STM474_3491, MetaCyc_GH9O_2041_MONOMER, STM474_2435, STM474_2569, MetaCyc_GH9O_484_MONOMER, MetaCyc_GH9O_634_MONOMER, STM474_3718, STM474_2142, STM474_2434, MetaCyc_GH9O_635_MONOMER, MetaCyc_GH9O_4035_MONOMER, STM474_2428